# Sulfur metabolism - Enterobacter sp. YSU
KEGG pathway enty00920
Organism: Enterobacter sp. YSU (Prokaryotes > Bacteria > Enterobacteria > Enterobacter)
Projected from a reference pathway through KEGG orthologs, so not all of it need apply to this organism.
Only part of this genome's gene assignments is listed here.
Class: Metabolism > Energy metabolism

Assimilatory sulfate reduction, sulfate => H2S (module M00176, complete in this genome):
1) Sulfate <=> Adenylyl sulfate. ATP + Sulfate <=> Diphosphate + Adenylyl sulfate (R00529, EC 2.7.7.4). Catalysed by sulfate adenylyltransferase subunit 1: cysN (H2Z33_13525); sulfate adenylyltransferase subunit 2: cysD (H2Z33_13520).
2) Adenylyl sulfate => 3'-Phosphoadenylyl sulfate. ATP + Adenylyl sulfate <=> ADP + 3'-Phosphoadenylyl sulfate (R00509, EC 2.7.1.25). Catalysed by adenylylsulfate kinase: cysC (H2Z33_13530).
3) 3'-Phosphoadenylyl sulfate => Sulfite. Thioredoxin + 3'-Phosphoadenylyl sulfate <=> Thioredoxin disulfide + Sulfite + Adenosine 3',5'-bisphosphate (R02021, EC 1.8.4.8). Catalysed by phosphoadenosine phosphosulfate reductase: cysH (H2Z33_13505).
4) Sulfite <=> Hydrogen sulfide. Hydrogen sulfide + 3 NADP+ + 3 H2O <=> Sulfite + 3 NADPH + 3 H+ (R00858, EC 1.8.1.2). Catalysed by sulfite reductase (NADPH) flavoprotein alpha-component: cysJ (H2Z33_13495); sulfite reductase (NADPH) hemoprotein beta-component: cysI (H2Z33_13500).

Further reactions:
* L-Serine => O-Acetyl-L-serine. L-Serine + Acetyl-CoA <=> O-Acetyl-L-serine + CoA (R00586, EC 2.3.1.30). Catalysed by serine O-acetyltransferase: cysE (H2Z33_06965).
* 3'-Phosphoadenylyl sulfate => Adenylyl sulfate. 3'-Phosphoadenylyl sulfate + H2O <=> Adenylyl sulfate + Orthophosphate (R00508, EC 3.1.3.7). Catalysed by 3'(2'), 5'-bisphosphate nucleotidase: cysQ (H2Z33_05655).
* O-Succinyl-L-homoserine + Hydrogen sulfide => Succinate + L-Homocysteine. O-Succinyl-L-homoserine + Hydrogen sulfide <=> L-Homocysteine + Succinate (R01288, EC 2.5.1.48). Catalysed by cystathionine gamma-synthase: metB (H2Z33_08475).
* Dimethyl sulfoxide => Dimethyl sulfide. Dimethyl sulfide + Menaquinone + H2O <=> Dimethyl sulfoxide + Menaquinol (R09501, EC 1.8.5.3). Catalysed by anaerobic dimethyl sulfoxide reductase subunit A: dmsA (H2Z33_00010).
* Thiosulfate => Sulfite. Thiosulfate + Cyanide ion <=> Sulfite + Thiocyanate (R01931, EC 2.8.1.1). Catalysed by thiosulfate/3-mercaptopyruvate sulfurtransferase: sseA (H2Z33_14890); thiosulfate sulfurtransferase: glpE (H2Z33_09910).
* L-Homoserine => O-Succinyl-L-homoserine. Succinyl-CoA + L-Homoserine <=> CoA + O-Succinyl-L-homoserine (R01777, EC 2.3.1.46). Catalysed by homoserine O-succinyltransferase/O-acetyltransferase: metA (H2Z33_06395).
* Taurine => Sulfite. Taurine + 2-Oxoglutarate + Oxygen <=> Sulfite + Aminoacetaldehyde + Succinate + CO2 (R05320, EC 1.14.11.17). Catalysed by taurine dioxygenase: tauD (H2Z33_03005).
* Alkanesulfonate => Sulfite. Alkanesulfonate + Reduced FMN + Oxygen <=> Aldehyde + FMN + Sulfite + H2O (R07210, EC 1.14.14.5). Catalysed by alkanesulfonate monooxygenase: ssuD (H2Z33_22915).
* Methanesulfonic acid => Sulfite. Methanesulfonic acid + Reduced FMN + Oxygen <=> FMN + Sulfite + H2O + Formaldehyde (R10206, EC 1.14.14.34, 1.14.14.5). Catalysed by alkanesulfonate monooxygenase: ssuD.

Other genes on the map:
* cysT (H2Z33_15290): sulfate/thiosulfate transport system permease protein [K02046]
* tauB (H2Z33_03015): taurine transport system ATP-binding protein [K10831; EC 7.6.2.7]
* tauA (H2Z33_03020): taurine transport system substrate-binding protein [K15551]
* ssuC (H2Z33_22920): sulfonate transport system permease protein [K15554]
* ssuB (H2Z33_22925): sulfonate transport system ATP-binding protein [K15555; EC 7.6.2.14]
* H2Z33_08375: sulfate ABC transporter substrate-binding protein [K23163]

Modules complete in this genome:
* Cysteine biosynthesis, serine => cysteine (M00021)
* Assimilatory sulfate reduction, sulfate => H2S (M00176)
